One subsystem of 2014_06_19_atp_synthase_only (marichards/methanococcus), a genome-scale metabolic model of an organism or community that the file does not name: 11 reactions and 9 genes.
The model file names no subsystems; reactions are grouped by the subsystem or pathway that their identifiers have in BiGG, VMH, KEGG or MetaCyc, so a group may be only a fragment of its pathway.

reaction | equation | compartment | EC | gene rule | PMID
ATP:pantothenate 4'-phosphotransferase | ATP + PAN <-> ADP + 4-phosphopantothenate | cytosol | 2.7.1.33 | mmp0398 | -
phosphopantothenate-cysteine ligase | CTP + L-Cysteine + 4-phosphopantothenate -> CMP + PPi + R-4'-Phosphopantothenoyl-L-cysteine | cytosol | 6.3.2.5 | mmp204 or mmp1606 | -
N-[(R)-4'-Phosphopantothenoyl]-L-cysteine carboxy-lyase | H + R-4'-Phosphopantothenoyl-L-cysteine -> CO2 + Phosphopantetheine | cytosol | 4.1.1.36 | (mmp204 or mmp1606) and (mmp204 or mmp1606) | -
ATP:pantetheine-4'-phosphate adenylyltransferase | ATP + Phosphopantetheine <-> PPi + Dephospho-CoA | cytosol | 2.7.7.3 | mmp1093 | -
ATP:dephospho-CoA 3'-phosphotransferase | ATP + Dephospho-CoA -> CoA + ADP | cytosol | 2.7.1.24 | mmp1071 or mmp1282 | -
(R)-4'-Phosphopantothenate:L-cysteine ligase | ATP + L-Cysteine + 4-phosphopantothenate -> PPi + R-4'-Phosphopantothenoyl-L-cysteine + AMP | cytosol | 6.3.2.5, 6.3.2.51 | mmp204 or mmp1606 | -
2,3-Dihydroxy-3-methylbutanoate:NADP+ oxidoreductase (isomerizing) | H + NADPH + ALCTT <-> NADP + 2_3-Dihydroxy-isovalerate | cytosol | 1.1.1.86 | mmp0654 | -
2,3-Dihydroxy-3-methylbutanoate hydro-lyase | 2_3-Dihydroxy-isovalerate -> H2O + 3-Methyl-2-oxobutanoate | cytosol | 4.2.1.9 | mmp0318 | -
5,10-Methylenetetrahydrofolate:3-methyl-2-oxobutanoate | H2O + 3-Methyl-2-oxobutanoate + 5-10-Methylenetetrahydrofolate -> 2-Dehydropantoate + Tetrahydrofolate | cytosol | 2.1.2.11 | - | -
(R)-Pantoate:NADP+ 2-oxidoreductase | NADP + Pantoate <-> H + NADPH + 2-Dehydropantoate | cytosol | 1.1.1.169 | mmp0672 or mmp0654 | -
CoA:apo-[acyl-carrier-protein] pantetheinephosphotransferase | CoA + apo-ACP -> ACP + Adenosine_3-5-bisphosphate | cytosol | 2.7.8.-, 2.7.8.7 | - | -

Genes: mmp1071, mmp1282, mmp204, mmp1606, mmp0318, mmp0398, mmp0654, mmp1093, mmp0672

Subsystem: Pantothenate and CoA biosynthesis